One subsystem of Model Exported from COBRA Toolbox (jensenlab/BacterAI), a genome-scale metabolic model of an organism or community that the file does not name: 5 reactions and 7 genes.
The model file names no subsystems; reactions are grouped by the subsystem or pathway that their identifiers have in BiGG, VMH, KEGG or MetaCyc, so a group may be only a fragment of its pathway.

reaction | equation | compartment | EC | gene rule | PMID
L-Glutamate:L-cysteine gamma-ligase (ADP-forming) | ATP + L-Glutamate + L-Cysteine -> ADP + Phosphate + H+ + gamma-Glutamylcysteine | cytosol | 6.3.2.2 | SMU_267c or SMU_1999c | -
gamma-L-Glutamyl-L-cysteine:glycine ligase (ADP-forming) | ATP + Glycine + gamma-Glutamylcysteine -> ADP + Phosphate + Reduced glutathione + H+ | cytosol | 6.3.2.3 | SMU_267c | -
Glutathione:hydrogen-peroxide oxidoreductase | Hydrogen peroxide + 2 Reduced glutathione -> 2 H2O + Oxidized glutathione | cytosol | 1.11.1.15 | SMU_924 or SMU_764 | -
glutathione:NADP+ oxidoreductase | NADPH + H+ + Oxidized glutathione -> NADP + 2 Reduced glutathione | cytosol | 1.8.1.7 | SMU_140 or SMU_838 | -
Isocitrate:NADP+ oxidoreductase (decarboxylating) | NADP + Isocitrate -> NADPH + CO2 + 2-Oxoglutarate | cytosol | 1.1.1.42 | SMU_672 | -

Genes: SMU_140, SMU_838, SMU_267c, SMU_1999c, SMU_672, SMU_924, SMU_764

Subsystem: Glutathione metabolism